One subsystem of SRR9206459.asm1 (Gibbons-Lab/2021_microbiome_course_data), a genome-scale metabolic model of an organism or community that the file does not name: 17 reactions and 5 genes.
The model file names no subsystems; reactions are grouped by the subsystem or pathway that their identifiers have in BiGG, VMH, KEGG or MetaCyc, so a group may be only a fragment of its pathway.

- Cytidine + DATP → CMP + DADP + H+ in the cytosol. DATP:cytidine 5'-phosphotransferase (EC 2.7.1.48), encoded by k141_48_271.
- DATP + Uridine → DADP + H+ + UMP in the cytosol. DATP:uridine 5'-phosphotransferase (EC 2.7.1.48), encoded by k141_48_271.
- DCMP + H2O + H+ → DUMP + Ammonium in the cytosol. DCMP deaminase (EC 3.5.4.12), encoded by k141_17_58.
- Cytidine + DCTP → CMP + DCDP + H+ in the cytosol. DCTP:cytidine 5'-phosphotransferase (EC 2.7.1.48), encoded by k141_48_271.
- DCTP + Uridine → DCDP + H+ + UMP in the cytosol. DCTP:uridine 5'-phosphotransferase (EC 2.7.1.48), encoded by k141_48_271.
- Cytidine + DGTP → CMP + DGDP + H+ in the cytosol. DGTP:cytidine 5'-phosphotransferase (EC 2.7.1.48), encoded by k141_48_271.
- DGTP + Uridine → DGDP + H+ + UMP in the cytosol. DGTP:uridine 5'-phosphotransferase (EC 2.7.1.48), encoded by k141_48_271.
- 5,6-dihydrouracil + H2O → N-Carbamoyl-beta-alanine + H+ in the cytosol. Dihydropyrimidinase (EC 3.5.2.2), encoded by k141_2_45.
- Cytidine + DTTP → CMP + DTDP + H+ in the cytosol. DTTP:cytidine 5'-phosphotransferase (EC 2.7.1.48), encoded by k141_48_271.
- DTTP + Uridine → DTDP + H+ + UMP in the cytosol. DTTP:uridine 5'-phosphotransferase (EC 2.7.1.48), encoded by k141_48_271.
- Cytidine + DUTP ⇌ CMP + DUDP + H+ in the cytosol. DUTP:cytidine 5'-phosphotransferase (EC 2.7.1.48), encoded by k141_48_271.
- DUTP + Uridine → DUDP + H+ + UMP in the cytosol. DUTP:uridine 5'-phosphotransferase (EC 2.7.1.48), encoded by k141_48_271.
- Cytidine + UTP → CMP + H+ + UDP in the cytosol. UTP:cytidine 5'-phosphotransferase (EC 2.7.1.48), encoded by k141_48_271.
- Uridine + UTP → H+ + UDP + UMP in the cytosol. UTP:uridine 5'-phosphotransferase (EC 2.7.1.48), encoded by k141_48_271.
- Cytidine + ITP → CMP + H+ + IDP in the cytosol. ITP:cytidine 5'-phosphotransferase (EC 2.7.1.48), encoded by k141_48_271 or k141_55_32.
- H+ + IDP + Phosphoenolpyruvate → ITP + Pyruvate in the cytosol. Pyruvate kinase(5) (EC 2.7.1.40), encoded by k141_14_57.
- ITP + Uridine → H+ + IDP + UMP in the cytosol. Uridine kinase (ITP:Uridine) (EC 2.7.1.48), encoded by k141_48_271 or k141_55_32.

Genes: k141_48_271, k141_17_58, k141_2_45, k141_55_32, k141_14_57

Subsystem: Pyrimidine metabolism